glycine betaine degradation I in an organism or community that the file does not name
Subsystem of BP (cumbof/muODE), a genome-scale metabolic model of an organism or community that the file does not name. It holds 4 reactions and 2 genes.

1. 2-iminopropanoate deaminase, EC 3.5.99.10
   H2O + 2-iminiopropanoate → Pyruvate + NH3  (cytosol)

2. L-serine ammonia-lyase, EC 4.3.1.19
   L-Serine → Pyruvate + NH3  (cytosol)
   Genes: ABXX02000008_1_12

3. 5,10-Methylenetetrahydrofolate:glycine hydroxymethyltransferase, EC 2.1.2.1
   H2O + Glycine + 5-10-Methylenetetrahydrofolate ⇌ L-Serine + Tetrahydrofolate  (cytosol)
   Genes: ABXX02000003_1_328

4. 5,10-methylenetetrahydromethanopterin:glycine hydroxymethyltransferase, EC 2.1.2.1
   L-Serine + H4MPT → H2O + Glycine + 5,10-Methylenetetrahydromethanopterin  (cytosol)
   Genes: ABXX02000003_1_328 Closed in the default model.

Genes: ABXX02000008_1_12, ABXX02000003_1_328